KBase model GCF_000252855.1: Pyrimidine metabolism
Organism: Riemerella anatipestifer ATCC 11845 = DSM 15868
39 reactions and 26 genes.
The model file names no subsystems; reactions are grouped by the subsystem or pathway that their identifiers have in BiGG, VMH, KEGG or MetaCyc, so a group may be only a fragment of its pathway.

- ATP + CMP + H+ <-> ADP + CDP in the cytosol. ATP:CMP phosphotransferase (EC 2.7.4.14, 2.7.4.25), encoded by RA0C_RS03570.
- CDP + trdrd -> H2O + dCDP + trdox in the cytosol. 2'-Deoxycytidine diphosphate:oxidized-thioredoxin 2'-oxidoreductase (EC 1.17.4.1), encoded by RA0C_RS05100 or RA0C_RS05095.
- ATP + dCDP <-> ADP + dCTP in the cytosol. ATP:dCDP phosphotransferase (EC 2.7.4.6), encoded by RA0C_RS09635.
- ATP + H+ + dCMP <-> ADP + dCDP in the cytosol. ATP:dCMP phosphotransferase (EC 2.7.4.14, 2.7.4.25), encoded by RA0C_RS03570.
- NADPH + H+ + trdox <-> NADP + trdrd in the cytosol. NADPH:oxidized-thioredoxin oxidoreductase (EC 1.6.4.5, 1.8.1.9), encoded by RA0C_RS00535 and RA0C_RS04955.
- UDP + trdrd -> H2O + dUDP + trdox in the cytosol. 2'-Deoxyuridine 5'-diphosphate:oxidized-thioredoxin 2'-oxidoreductase (EC 1.17.4.1), encoded by RA0C_RS05100 or RA0C_RS05095.
- ATP + dUDP <-> ADP + dUTP in the cytosol. ATP:dUDP phosphotransferase (EC 2.7.4.6), encoded by RA0C_RS09635.
- ATP + CDP <-> ADP + CTP in the cytosol. ATP:CDP phosphotransferase (EC 2.7.4.6), encoded by RA0C_RS09635.
- ATP + NH3 + UTP <-> ADP + Phosphate + CTP + 2 H+ in the cytosol. UTP:ammonia ligase(ADP-forming) (EC 6.3.4.2), encoded by RA0C_RS04865.
- H2O + dCMP -> Phosphate + Deoxycytidine in the cytosol. 2'-Deoxycytidine 5'-monophosphate phosphohydrolase (EC 3.1.3.-, 3.1.3.5), encoded by RA0C_RS03090 and RA0C_RS03085.
- H2O + H+ + Deoxycytidine -> NH3 + Deoxyuridine in the cytosol. Deoxycytidine aminohydrolase (EC 3.5.4.14, 3.5.4.5), encoded by RA0C_RS02640.
- ATP + Deoxyuridine <-> ADP + H+ + dUMP in the cytosol. ATP:deoxyuridine 5'-phosphotransferase (EC 2.7.1.21), encoded by RA0C_RS06835.
- H2O + dUMP -> Phosphate + Deoxyuridine in the cytosol. 2'-Deoxyuridine 5'-monophosphate phosphohydrolase (EC 3.1.3.5), encoded by RA0C_RS03090 and RA0C_RS03085.
- Phosphate + Deoxyuridine <-> Uracil + deoxyribose-1-phosphate in the cytosol. deoxyuridine:orthophosphate 2-deoxy-D-ribosyltransferase (EC 2.4.2.1, 2.4.2.23, 2.4.2.3), encoded by RA0C_RS02030 and RA0C_RS04265.
- Uracil + ribose-5-phosphate -> H2O + Pseudouridine 5'-phosphate in the cytosol. uracil hydro-lyase (adding D-ribose 5-phosphate;pseudouridine-5'-phosphate-forming) (EC 3.2.-.-, 4.2.1.70), encoded by (RA0C_RS09260 and RA0C_RS00930) or (RA0C_RS08920 and RA0C_RS01915).
- Uracil + PRPP -> PPi + H+ + UMP in the cytosol. UMP:diphosphate phospho-alpha-D-ribosyltransferase (EC 2.4.2.9), encoded by RA0C_RS08695.
- H2O + UMP -> Phosphate + Uridine in the cytosol. Uridine 5'-monophosphate phosphohydrolase (EC 3.1.3.5), encoded by RA0C_RS03090 and RA0C_RS03085.
- GTP + Uridine <-> GDP + H+ + UMP in the cytosol. GTP:uridine 5'-phosphotransferase (EC 2.7.1.48), encoded by RA0C_RS02240.
- ATP + Uridine <-> ADP + H+ + UMP in the cytosol. ATP:uridine 5'-phosphotransferase (EC 2.7.1.48), encoded by RA0C_RS02240.
- ITP + Uridine <-> H+ + IDP + UMP in the cytosol. ITP:uridine 5'-phosphotransferase (EC 2.7.1.48), encoded by RA0C_RS02240.
- ITP + Cytidine <-> CMP + H+ + IDP in the cytosol. ITP:cytidine 5'-phosphotransferase (EC 2.7.1.48), encoded by RA0C_RS03570.
- H2O + H+ + Cytidine <-> NH3 + Uridine in the cytosol. Cytidine aminohydrolase (EC 3.5.4.5), encoded by RA0C_RS02640.
- 5-10-Methylenetetrahydrofolate + dUMP -> dTMP + Dihydrofolate in the cytosol. 5,10-Methylenetetrahydrofolate:dUMP C-methyltransferase (EC 2.1.1.45), encoded by RA0C_RS04005.
- H2O + dTMP -> Phosphate + Thymidine in the cytosol. Thymidylate 5'-phosphohydrolase (EC 3.1.3.35, 3.1.3.5), encoded by RA0C_RS03090 and RA0C_RS03085.
- ATP + Thymidine <-> ADP + H+ + dTMP in the cytosol. ATP:thymidine 5'-phosphotransferase (EC 2.7.1.21), encoded by RA0C_RS06835.
- ATP + H+ + dTMP -> ADP + dTDP in the cytosol. ATP:dTMP phosphotransferase (EC 2.7.4.12, 2.7.4.13, 2.7.4.9), no gene assigned.
- ATP + dTDP <-> ADP + TTP in the cytosol. ATP:dTDP phosphotransferase (EC 2.7.4.6), encoded by RA0C_RS09635.
- H2O + H+ + dCMP -> NH3 + dUMP in the cytosol. dCMP aminohydrolase (EC 3.5.4.12), encoded by RA0C_RS08150.
- PRPP + Orotate -> PPi + H+ + Orotidylic acid in the cytosol. Orotidine-5'-phosphate:diphosphate phospho-alpha-D-ribosyl-transferase (EC 2.4.2.10), encoded by RA0C_RS01870.
- H+ + Orotidylic acid -> CO2 + UMP in the cytosol. orotidine-5'-phosphate carboxy-lyase (UMP-forming) (EC 4.1.1.23), no gene assigned.
- H2O + S-Dihydroorotate <-> H+ + N-Carbamoyl-L-aspartate in the cytosol. (S)-Dihydroorotate amidohydrolase (EC 3.5.2.3), encoded by RA0C_RS05310.
- H2O + CMP -> Phosphate + Cytidine in the cytosol. Cytidine-5'-monophosphate phosphohydrolase (EC 3.1.3.5, 3.1.3.91), encoded by RA0C_RS03090 and RA0C_RS03085.
- GTP + Cytidine <-> GDP + CMP + H+ in the cytosol. GTP:cytidine 5'-phosphotransferase (EC 2.7.1.-, 2.7.1.48), encoded by RA0C_RS02240.
- ATP + Cytidine <-> ADP + CMP + H+ in the cytosol. ATP:cytidine 5'-phosphotransferase (EC 2.7.1.-, 2.7.1.213, 2.7.1.48), encoded by RA0C_RS02240.
- UTP + Cytidine <-> UDP + CMP + H+ in the cytosol. UTP:cytidine 5'-phosphotransferase (EC 2.7.1.48), encoded by RA0C_RS02240.
- H2O + 2 ATP + L-Glutamine + H2CO3 -> 2 ADP + Phosphate + L-Glutamate + 2 H+ + Carbamoylphosphate in the cytosol. hydrogen-carbonate:L-glutamine amido-ligase (ADP-forming, carbamate-phosphorylating) (EC 6.3.5.5), encoded by RA0C_RS03170 and RA0C_RS03155.
- L-Aspartate + Carbamoylphosphate -> Phosphate + H+ + N-Carbamoyl-L-aspartate in the cytosol. Carbamoyl-phosphate:L-aspartate carbamoyltransferase (EC 2.1.3.2), encoded by RA0C_RS03175.
- ATP + UDP <-> ADP + UTP in the cytosol. ATP:UDP phosphotransferase (EC 2.7.4.6), encoded by RA0C_RS09635.
- H2O + ATP + L-Glutamine + UTP -> ADP + Phosphate + L-Glutamate + CTP + 2 H+ in the cytosol. UTP:L-glutamine amido-ligase (ADP-forming) (EC 6.3.4.2), encoded by RA0C_RS04865.

Genes: RA0C_RS03570, RA0C_RS09635, RA0C_RS03090, RA0C_RS03085, RA0C_RS08150, RA0C_RS01870, RA0C_RS05310, RA0C_RS02240, RA0C_RS06835, RA0C_RS09260, RA0C_RS00930, RA0C_RS08920, RA0C_RS01915, RA0C_RS08695, RA0C_RS04865, RA0C_RS03175, RA0C_RS03170, RA0C_RS03155, RA0C_RS02640, RA0C_RS05100, RA0C_RS05095, RA0C_RS02030, RA0C_RS04265, RA0C_RS00535, RA0C_RS04955, RA0C_RS04005